Geraniol degradation in Mycobacterium bovis BCG str. Korea 1168P
Subsystem of Path2Models BMID000000142369, a genome-scale metabolic model of Mycobacterium bovis BCG str. Korea 1168P. It holds 7 reactions and 24 genes.
The model assigns no subsystems; reactions are grouped by the KEGG pathway of their KEGG reaction, so a group may be only a fragment of its pathway. Arrows are two-way because the pipeline did not curate directions.

1. 3-hydroxy-5-methylhex-4-enoyl-CoA hydro-lyase (MNXR17832_i), EC 4.2.1.-, 4.2.1.17
   H2O + (2E)-5-methylhexa-2,4-dienoyl-CoA <=> 3-hydroxy-5-methylhex-4-enoyl-CoA  (intracellular)
   Genes: K60_004810 or K60_006720 or K60_007180 or K60_007200 or K60_009180 or K60_009660 or K60_010410 or K60_011500 or K60_011510 or K60_012280 or K60_012290 or K60_015780 or K60_020270 or K60_025810 or K60_027710 or K60_029300 or K60_031520 or K60_035130 or K60_036500 or K60_036880 or K60_039160
   KEGG R08093

2. 3-hydroxy-5-methylhex-4-enoyl-CoA:NAD+ oxidoreductase (MNXR17833_i), EC 1.1.1.35
   H(+) + NADH(2-) + 5-methyl-3-oxo-4-hexenoyl-CoA <=> 3-hydroxy-5-methylhex-4-enoyl-CoA + NAD(+)  (intracellular)
   Genes: K60_009180
   KEGG R08094

3. R08087 (MNXR17827_i), EC 1.2.1.-
   H2O + (R)-(+)-citronellal + NAD(+) <=> H(+) + H(+) + NADH(2-) + citronellate  (intracellular)
   Genes: K60_033530 or K60_040850 or K60_041190
   KEGG R08087

4. R08096 (MNXR17835_i), EC 1.2.1.-
   H2O + (S)-(-)-citronellal + NAD(+) <=> H(+) + H(+) + NADH(2-) + citronellate  (intracellular)
   Genes: K60_033530 or K60_040850 or K60_041190
   KEGG R08096

5. alcohol dehydrogenase [NAD(P)+] (MNXR61377_i), EC 1.1.1.-
   (R)-(+)-citronellol + NAD(+) <=> H(+) + NADH(2-) + (R)-(+)-citronellal  (intracellular)
   Genes: K60_033530 or K60_040850 or K60_041190
   KEGG R10125

6. R08084 (MNXR17824_i), EC 1.1.1.183
   H(+) + (R)-(+)-citronellal + NADPH <=> NADP(+) + (R)-(+)-citronellol  (intracellular)
   Genes: K60_033530 or K60_040850 or K60_041190
   KEGG R08084

7. alcohol dehydrogenase [NAD(P)+] (MNXR61378_i), EC 1.1.1.-
   H(+) + NADH(2-) + (S)-(-)-citronellal <=> NAD(+) + (S)-(-)-citronellol  (intracellular)
   Genes: K60_033530 or K60_040850 or K60_041190
   KEGG R10126